Transport, Outer Membrane Porin in an organism or community that the file does not name
Subsystem of iHQW-TK (6) (AlCenme1/SM-GSMM-H.walsbyi), a genome-scale metabolic model of an organism or community that the file does not name. It holds 73 reactions and 1 gene.
The model file names no subsystems; reactions are grouped by the subsystem or pathway that their identifiers have in BiGG, VMH, KEGG or MetaCyc, so a group may be only a fragment of its pathway.

1. Meso-2,6-Diaminoheptanedioate transport via diffusion (extracellular to periplasm)
   Meso-2,6-Diaminoheptanedioate [extracellular space] ⇌ Meso-2,6-Diaminoheptanedioate [periplasm]

2. 3AMP transport via diffusion (extracellular to periplasm)
   3 AMP [extracellular space] ⇌ 3 AMP [periplasm]

3. 3CMP transport via diffusion (extracellular to periplasm)
   3 CMP [extracellular space] ⇌ 3 CMP [periplasm]

4. 4-hydroxy-benzyl alcohol transport via diffusion (extracellular to periplasm)
   4-Hydroxy-benzyl alcohol [extracellular space] ⇌ 4-Hydroxy-benzyl alcohol [periplasm]

5. 4 hydroxyphenylacetate transport via diffusion extracellular to periplasm
   4 Hydroxyphenylacetic acid C8H8O3 [extracellular space] ⇌ 4 Hydroxyphenylacetic acid C8H8O3 [periplasm]

6. 4-aminobutyrate transport via diffusion (extracellular to periplasm)
   4-Aminobutanoate [extracellular space] ⇌ 4-Aminobutanoate [periplasm]

7. N-Acetyl-D-glucosamine transport via diffusion (extracellular to periplasm)
   N-Acetyl-D-glucosamine [extracellular space] ⇌ N-Acetyl-D-glucosamine [periplasm]

8. N-acetyl-D-mannosamine transport via diffusion (extracellular to periplasm)
   N-Acetyl-D-mannosamine [extracellular space] ⇌ N-Acetyl-D-mannosamine [periplasm]

9. O-Acetyl-L-serine transport via diffusion (extracellular to periplasm)
   O-Acetyl-L-serine [extracellular space] ⇌ O-Acetyl-L-serine [periplasm]

10. Adenine transport via diffusion (extracellular to periplasm)
   Adenine [extracellular space] ⇌ Adenine [periplasm]

11. AEP transport via diffusion extracellular to periplasm
   2-Aminoethylphosphonate [extracellular space] ⇌ 2-Aminoethylphosphonate [periplasm]

12. Agmatine transport via diffusion (extracellular to periplasm)
   Agmatine [extracellular space] ⇌ Agmatine [periplasm]

13. D-alanyl-D-alanine (DalaDala) transport via diffusion (extracellular to periplasm)
   D-Alanyl-D-alanine [extracellular space] ⇌ D-Alanyl-D-alanine [periplasm]

14. GlcNAc-anhMurNAc transport via diffusion (extracellular to periplasm)
   N-Acetyl-D-glucosamine(anhydrous)N-Acetylmuramic acid [extracellular space] ⇌ N-Acetyl-D-glucosamine(anhydrous)N-Acetylmuramic acid [periplasm]

15. L-arginine transport via diffusion (extracellular to periplasm)
   L-Arginine [extracellular space] ⇌ L-Arginine [periplasm]

16. L-ascorbate transport via diffusion (extracellular to periplasm)
   L-Ascorbate [extracellular space] ⇌ L-Ascorbate [periplasm]

17. Arsenite transport via diffusion (extracellular to periplasm)
   Arsenite [extracellular space] ⇌ Arsenite [periplasm]

18. L-aspartate transport via diffusion (extracellular to periplasm)
   L-Aspartate [extracellular space] ⇌ L-Aspartate [periplasm]

19. Chitobiose transport via diffusion (extracellular to periplasm)
   N,N'-diacetylchitobiose [extracellular space] ⇌ N,N'-diacetylchitobiose [periplasm]

20. Cellobiose transport transport via diffusion extracellular to periplasm
   Cellobiose [extracellular space] ⇌ Cellobiose [periplasm]

21. CO2 transport via diffusion (extracellular to periplasm)
   CO2 [extracellular space] ⇌ CO2 [periplasm]
   Genes: none (spontaneous)

22. Cyanide transport via diffusion (extracellular to periplasm)
   Hydrogen cyanide [extracellular space] ⇌ Hydrogen cyanide [periplasm]

23. Cytidine transport via diffusion (extracellular to periplasm)
   Cytidine [extracellular space] ⇌ Cytidine [periplasm]

24. D-lactate transport via diffusion (extracellular to periplasm)
   D-Lactate [extracellular space] ⇌ D-Lactate [periplasm]

25. Formamide transport via diffusion extracellular to periplasm
   Formamide [extracellular space] ⇌ Formamide [periplasm]

26. D-fructose transport via diffusion (extracellular to periplasm)
   D-Fructose [extracellular space] ⇌ D-Fructose [periplasm]

27. Glycero-3-phosphocholine transport via diffusion (extracellular to periplasm)
   Sn-Glycero-3-phosphocholine [extracellular space] ⇌ Sn-Glycero-3-phosphocholine [periplasm]

28. Glycero-3-phosphoethanolamine transport via diffusion (extracellular to periplasm)
   Sn-Glycero-3-phosphoethanolamine [extracellular space] ⇌ Sn-Glycero-3-phosphoethanolamine [periplasm]

29. Glycerophoglycerol transport via diffusion (extracellular to periplasm)
   Glycerophosphoglycerol [extracellular space] ⇌ Glycerophosphoglycerol [periplasm]

30. Glycero-3-phospho-1-inositol transport via diffusion (extracellular to periplasm)
   Sn-Glycero-3-phospho-1-inositol [extracellular space] ⇌ Sn-Glycero-3-phospho-1-inositol [periplasm]

31. Galactitol transport via diffusion (extracellular to periplasm)
   Galactitol [extracellular space] ⇌ Galactitol [periplasm]

32. D-galacturonate transport via diffusion (extracellular to periplasm)
   D-Galacturonate [extracellular space] ⇌ D-Galacturonate [periplasm]

33. D-galactose transport via diffusion (extracellular to periplasm)
   D-Galactose [extracellular space] ⇌ D-Galactose [periplasm]

34. D-glucosamine transport via diffusion (extracellular to periplasm)
   D-Glucosamine [extracellular space] ⇌ D-Glucosamine [periplasm]

35. D-gluconate transport via diffusion (extracellular to periplasm)
   D-Gluconate [extracellular space] ⇌ D-Gluconate [periplasm]

36. D-glucuronat transport via diffusion (extracellular to periplasm)
   D-Glucuronate [extracellular space] ⇌ D-Glucuronate [periplasm]

37. L-glutamine transport via diffusion (extracellular to periplasm)
   L-Glutamine [extracellular space] ⇌ L-Glutamine [periplasm]

38. Glycine betaine transport via diffusion (extracellular to periplasm)
   Glycine betaine [extracellular space] ⇌ Glycine betaine [periplasm]

39. Glycerol-3-phosphate transport via diffusion (extracellular to periplasm)
   Glycerol 3-phosphate [extracellular space] ⇌ Glycerol 3-phosphate [periplasm]

40. Glycolate transport via diffusion (extracellular to periplasm)
   Glycolate [extracellular space] ⇌ Glycolate [periplasm]

41. Glycine transport via diffusion (extracellular to periplasm)
   Glycine [extracellular space] ⇌ Glycine [periplasm]

42. H2O transport via diffusion (extracellular to periplasm)
   H2O [extracellular space] ⇌ H2O [periplasm]
   Genes: none (spontaneous)

43. Hydrogen transport via diffusion (extracellular to periplasm)
   Hydrogen [extracellular space] ⇌ Hydrogen [periplasm]
   Genes: WP_011570424.1

44. L-histidine transport via diffusion (extracellular to periplasm)
   L-Histidine [extracellular space] ⇌ L-Histidine [periplasm]

45. L-homoserine transport via diffusion (extracellular to periplasm)
   L-Homoserine [extracellular space] ⇌ L-Homoserine [periplasm]

46. Hypoxanthine transport via diffusion (extracellular to periplasm)
   Hypoxanthine [extracellular space] ⇌ Hypoxanthine [periplasm]

47. L-alanyl-L-glutamate transport via diffusion (extracellular to periplasm)
   L-alanine-L-glutamate [extracellular space] ⇌ L-alanine-L-glutamate [periplasm]

48. L-lactate transport via diffusion (extracellular to periplasm)
   L-Lactate [extracellular space] ⇌ L-Lactate [periplasm]

49. 2-O-alpha-mannosyl-D-glycerate transport via diffusion (extracellular to periplasm)
   2(alpha-D-Mannosyl)-D-glycerate [extracellular space] ⇌ 2(alpha-D-Mannosyl)-D-glycerate [periplasm]

50. D-mannose transport via diffusion (extracellular to periplasm)
   D-Mannose [extracellular space] ⇌ D-Mannose [periplasm]

51. Mannitol transport via diffusion (extracellular to periplasm)
   D-Mannitol [extracellular space] ⇌ D-Mannitol [periplasm]

52. Molybdate transport via diffusion (extracellular to periplasm)
   Molybdate [extracellular space] ⇌ Molybdate [periplasm]

53. Methanesulfonate transport via diffusion (extracellular to periplasm)
   Methanesulfonate [extracellular space] ⇌ Methanesulfonate [periplasm]

54. Ammonia transport via diffusion (extracellular to periplasm)
   Ammonium [extracellular space] ⇌ Ammonium [periplasm]
   Genes: none (spontaneous)

55. Nitrite transport via diffusion (extracellular to periplasm)
   Nitrite [extracellular space] ⇌ Nitrite [periplasm]

56. Nitrate transport via diffusion (extracellular to periplasm)
   Nitrate [extracellular space] ⇌ Nitrate [periplasm]

57. Oxygen transport via diffusion (extracellular to periplasm)
   O2 [extracellular space] ⇌ O2 [periplasm]
   Genes: none (spontaneous)

58. Pantothenate transport via diffusion (extracellular to periplasm)
   (R)-Pantothenate [extracellular space] ⇌ (R)-Pantothenate [periplasm]

59. L-Prolinylglycine transport via diffusion (extracellular to periplasm)
   L-Prolinylglycine [extracellular space] ⇌ L-Prolinylglycine [periplasm]

60. L-proline transport via diffusion (extracellular to periplasm)
   L-Proline [extracellular space] ⇌ L-Proline [periplasm]

61. D-sorbitol transport via diffusion (extracellular to periplasm)
   D-Sorbitol [extracellular space] ⇌ D-Sorbitol [periplasm]

62. Selenate transport via diffusion (extracellular to periplasm)
   Selenate [extracellular space] ⇌ Selenate [periplasm]

63. Sulfate transport via diffusion (extracellular to periplasm)
   Sulfate [extracellular space] ⇌ Sulfate [periplasm]

64. Spermidine transport via diffusion (extracellular to periplasm)
   Spermidine [extracellular space] ⇌ Spermidine [periplasm]

65. Sucrose transport transport via diffusion (extracellular to periplasm)
   Sucrose [extracellular space] ⇌ Sucrose [periplasm]

66. Taurine transport via diffusion (extracellular to periplasm)
   Taurine [extracellular space] ⇌ Taurine [periplasm]

67. Thiocyanate transport via diffusion (extracellular to periplasm)
   Thiocyanate [extracellular space] ⇌ Thiocyanate [periplasm]

68. Trehalose transport via diffusion (extracellular to periplasm)
   Trehalose [extracellular space] ⇌ Trehalose [periplasm]

69. Tetracycline transport via diffusion (extracellular to periplasm)
   Tetracycline [extracellular space] ⇌ Tetracycline [periplasm]

70. L-xylulose transport via diffusion (extracellular to periplasm)
   L-Xylulose [extracellular space] ⇌ L-Xylulose [periplasm]

71. Glycerol transport via diffusion (extracellular to periplasm)
   Glycerol [extracellular space] ⇌ Glycerol [periplasm]

72. DHA transport via diffusion (extracellular to periplasm)
   Dihydroxyacetone [extracellular space] ⇌ Dihydroxyacetone [periplasm]

73. Pyruvate transport via diffusion (extracellular to periplasm)
   Pyruvate [extracellular space] ⇌ Pyruvate [periplasm]